One subsystem of Paracoccus_seperateNitrification_completeMedia (Riemer1818/cattlelyst_models_2021), a genome-scale metabolic model of Paracoccus denitrificans: 68 reactions and 59 genes.
The model file names no subsystems; reactions are grouped by the subsystem or pathway that their identifiers have in BiGG, VMH, KEGG or MetaCyc, so a group may be only a fragment of its pathway.

- H2O + Guanosine 3',5'-bis(diphosphate) => PPi + GDP in the cytosol_0. guanosine 3 5 bisdiphosphate 3 diphosphohydrolase (EC 3.1.7.2), encoded by fig|266.10.peg.1840.
- ATP + AMP + H+ <=> 2 ADP in the cytosol_0. ATP:AMP phosphotransferase (EC 2.7.4.3), encoded by fig|266.10.peg.734.
- Allantoin <=> (R)-Allantoin in the cytosol_0. (S)(+)-Allantoin racemase (EC 5.1.99.3), encoded by fig|266.10.peg.4228.
- H2O + AMP <=> ribose-5-phosphate + Adenine in the cytosol_0. AMP phosphoribohydrolase (EC 3.2.2.4), encoded by fig|266.10.peg.1343.
- H2O + H+ + Adenine => NH3 + HYXN in the cytosol_0. Adenine aminohydrolase (EC 3.5.4.2), encoded by fig|266.10.peg.3677.
- Phosphate + Inosine <=> HYXN + Ribose 1-phosphate in the cytosol_0. inosine phosphate alpha D ribosyltransferase (EC 2.4.2.1, 2.4.2.15), encoded by fig|266.10.peg.1217.
- H2O + NAD + HYXN <=> NADH + H+ + XAN in the cytosol_0. hypoxanthine NAD plus oxidoreductase (EC 1.17.1.4), encoded by fig|266.10.peg.3425 or fig|266.10.peg.3426 or fig|266.10.peg.3426.
- H2O + NAD + XAN => NADH + H+ + Urate in the cytosol_0. xanthine:NAD+ oxidoreductase (EC 1.1.1.204, 1.17.1.4), encoded by fig|266.10.peg.3425 and fig|266.10.peg.3426 and fig|266.10.peg.3426.
- H2O + Xanthosine <=> D-Ribose + XAN in the cytosol_0. Xanthosine ribohydrolase (EC 3.2.2.1, 3.2.2.8), encoded by fig|266.10.peg.2076.
- H2O + Adenosine <=> D-Ribose + Adenine in the cytosol_0. Adenosine ribohydrolase (EC 3.2.2.1, 3.2.2.7, 3.2.2.8), encoded by fig|266.10.peg.2076 or fig|266.10.peg.1080.
- H2O + Inosine <=> D-Ribose + HYXN in the cytosol_0. Inosine ribohydrolase (EC 3.2.2.1, 3.2.2.2, 3.2.2.8), encoded by fig|266.10.peg.2076.
- H2O + Guanosine <=> D-Ribose + Guanine in the cytosol_0. Guanosine ribohydrolase (EC 3.2.2.1, 3.2.2.8), encoded by fig|266.10.peg.2076.
- Phosphate + Guanosine <=> Guanine + Ribose 1-phosphate in the cytosol_0. guanosine phosphate alpha D ribosyltransferase (EC 2.4.2.1, 2.4.2.15), encoded by fig|266.10.peg.1217.
- PRPP + Guanine => PPi + H+ + GMP in the cytosol_0. GMP diphosphate 5 phospho alpha D ribosyltransferase (EC 2.4.2.22, 2.4.2.7, 2.4.2.8), encoded by fig|266.10.peg.811.
- H2O + GMP => Phosphate + Guanosine in the cytosol_0. Guanosine 5'-monophosphate phosphohydrolase (EC 3.1.3.5), encoded by fig|266.10.peg.3723.
- H2O + cGMP <=> H+ + GMP in the cytosol_0. Guanosine 3',5'-cyclic phosphate 5'-nucleotidohydrolase (EC 3.1.4.17, 3.1.4.35), encoded by fig|266.10.peg.5159.
- ATP + H+ + GMP <=> ADP + GDP in the cytosol_0. ATP GMP phosphotransferase (EC 2.7.4.8), encoded by fig|266.10.peg.2007 or fig|266.10.peg.2007.
- Phosphate + Deoxyguanosine <=> Guanine + deoxyribose-1-phosphate in the cytosol_0. Deoxyguanosine:orthophosphate ribosyltransferase (EC 2.4.2.1, 2.4.2.4), encoded by fig|266.10.peg.1217.
- H2O + H+ + Guanine => NH3 + XAN in the cytosol_0. Guanine aminohydrolase (EC 3.5.4.3), encoded by fig|266.10.peg.3432 or fig|266.10.peg.1987 or fig|266.10.peg.3423 or fig|266.10.peg.4996.
- PRPP + XAN => PPi + H+ + XMP in the cytosol_0. XMP:pyrophosphate phosphoribosyltransferase (EC 2.4.2.22, 2.4.2.8), encoded by fig|266.10.peg.811.
- H2O + XMP => Phosphate + Xanthosine in the cytosol_0. Xanthosine 5'-phosphate phosphohydrolase (EC 3.1.3.5), encoded by fig|266.10.peg.3723.
- Phosphate + Xanthosine <=> XAN + Ribose 1-phosphate in the cytosol_0. Xanthosine:orthophosphate ribosyltransferase (EC 2.4.2.-, 2.4.2.1), encoded by fig|266.10.peg.1217.
- Phosphate + Adenosine <=> Adenine + Ribose 1-phosphate in the cytosol_0. Adenosine phosphate alpha D ribosyltransferase (EC 2.4.2.1), encoded by fig|266.10.peg.1217.
- PRPP + Adenine => PPi + AMP + H+ in the cytosol_0. AMP diphosphate phospho D ribosyltransferase (EC 2.4.2.7, 2.4.2.8), encoded by fig|266.10.peg.3219.
- Phosphate + Deoxyadenosine <=> Adenine + deoxyribose-1-phosphate in the cytosol_0. Deoxyadenosine:orthophosphate ribosyltransferase (EC 2.4.2.1), encoded by fig|266.10.peg.1217.
- Phosphate + Deoxyinosine <=> HYXN + deoxyribose-1-phosphate in the cytosol_0. Deoxyinosine:orthophosphate ribosyltransferase (EC 2.4.2.1, 2.4.2.4), encoded by fig|266.10.peg.1217.
- H2O + NAD + IMP <=> NADH + H+ + XMP in the cytosol_0. IMP:NAD+ oxidoreductase (EC 1.1.1.205), encoded by fig|266.10.peg.4137.
- H2O + dGMP => Phosphate + Deoxyguanosine in the cytosol_0. 2'-Deoxyguanosine 5'-monophosphate phosphohydrolase (EC 3.1.3.5), encoded by fig|266.10.peg.3723.
- GTP + trdrd => H2O + dGTP + trdox in the cytosol_0. 2 Deoxyguanosine 5 triphosphate oxydized thioredoxin 2 oxidoreductase (EC 1.17.4.2), encoded by fig|266.10.peg.5175.
- ATP + dGDP <=> ADP + dGTP in the cytosol_0. ATP dGDP phosphotransferase (EC 2.7.4.6), encoded by fig|266.10.peg.1603.
- H2O + L-Glutamine + PRPP => PPi + L-Glutamate + H+ + 5-Phosphoribosylamine in the cytosol_0. 5 phosphoribosylamine diphosphate phospho alpha D ribosyltransferase glutamate amidating (EC 2.4.2.14), encoded by fig|266.10.peg.2010 or fig|266.10.peg.4345.
- ATP + Glycine + 5-Phosphoribosylamine => ADP + Phosphate + H+ + GAR in the cytosol_0. 5-Phospho-D-ribosylamine:glycine ligase (ADP-forming) (EC 6.3.4.13), encoded by fig|266.10.peg.2109.
- 10-Formyltetrahydrofolate + GAR <=> H+ + Tetrahydrofolate + N-Formyl-GAR in the cytosol_0. 10 Formyltetrahydrofolate 5 phosphoribosylglycinamide formyltransferase (EC 2.1.2.2), encoded by fig|266.10.peg.1998 or fig|266.10.peg.1998.
- 10-Formyltetrahydrofolate + AICAR <=> Tetrahydrofolate + FAICAR in the cytosol_0. 10 Formyltetrahydrofolate 5 phosphoribosyl 5 amino 4 imidazolecarboxamide formyltransferase (EC 2.1.2.3), encoded by fig|266.10.peg.2479 and fig|266.10.peg.2479.
- H2O + IMP <=> FAICAR in the cytosol_0. IMP 1,2-hydrolase (decyclizing) (EC 2.1.2.3, 3.5.4.10), encoded by fig|266.10.peg.2479 and fig|266.10.peg.2479.
- H2O + ATP + L-Glutamine + N-Formyl-GAR => ADP + Phosphate + L-Glutamate + H+ + 5'-Phosphoribosylformylglycinamidine in the cytosol_0. 5 Phosphoribosylformylglycinamide L glutamine amido ligase ADP forming (EC 6.3.5.3), encoded by fig|266.10.peg.2045 and fig|266.10.peg.3701 and fig|266.10.peg.260.
- ATP + 5'-Phosphoribosylformylglycinamidine <=> ADP + Phosphate + H+ + AIR in the cytosol_0. 2 Formamido N1 5 phosphoribosylacetamidine cyclo ligase ADP forming (EC 6.3.3.1), encoded by fig|266.10.peg.1997 or fig|266.10.peg.1997.
- ATP + GDP <=> ADP + GTP in the cytosol_0. ATP GDP phosphotransferase (EC 2.7.4.6), encoded by fig|266.10.peg.1603.
- H2O + AMP => Phosphate + Adenosine in the cytosol_0. Adenosine 5'-monophosphate phosphohydrolase (EC 3.1.3.5), encoded by fig|266.10.peg.3723.
- ATP + Adenosine <=> ADP + AMP + H+ in the cytosol_0. ATP:adenosine 5'-phosphotransferase (EC 2.7.1.20, 2.7.1.74), encoded by fig|266.10.peg.2578.
- H2O + H+ + Adenosine => NH3 + Inosine in the cytosol_0. Adenosine aminohydrolase (EC 3.5.4.4), encoded by fig|266.10.peg.4996.
- GTP + L-Aspartate + IMP => Phosphate + GDP + 2 H+ + Adenylosuccinate in the cytosol_0. IMP:L-aspartate ligase (GDP-forming) (EC 6.3.4.4), encoded by fig|266.10.peg.4150.
- Adenylosuccinate <=> AMP + Fumarate in the cytosol_0. N6 1 2 dicarboxyethylAMP AMP lyase fumarate forming (EC 4.3.2.2), encoded by fig|266.10.peg.3619 or fig|266.10.peg.3619.
- SAICAR <=> H+ + Fumarate + AICAR in the cytosol_0. 1 5 Phosphoribosyl 5 amino 4 N succinocarboxamide imidazole AMP lyase (EC 4.3.2.2), encoded by fig|266.10.peg.3619 or fig|266.10.peg.3619.
- H2O + IMP => Phosphate + Inosine in the cytosol_0. Inosine 5'-monophosphate phosphohydrolase (EC 3.1.3.5, 3.1.3.99), encoded by fig|266.10.peg.3723.
- ATP + H+ + dGMP <=> ADP + dGDP in the cytosol_0. ATP:(d)GMP phosphotransferase (EC 2.7.4.12, 2.7.4.8), encoded by fig|266.10.peg.2007 or fig|266.10.peg.2007.
- ATP + L-Aspartate + 5'-Phosphoribosyl-4-carboxy-5-aminoimidazole => ADP + Phosphate + H+ + SAICAR in the cytosol_0. 1 5 Phosphoribosyl 5 amino 4 carboxyimidazole L aspartate ligase ADP forming (EC 6.3.2.6), encoded by fig|266.10.peg.3702 or fig|266.10.peg.1997.
- ATP + IDP <=> ADP + ITP in the cytosol_0. ATP IDP phosphotransferase (EC 2.7.4.6), encoded by fig|266.10.peg.1603.
- H2O + ADPribose => AMP + 2 H+ + ribose-5-phosphate in the cytosol_0. ADPribose ribophosphohydrolase (EC 3.6.1.-, 3.6.1.13, 3.6.1.21), encoded by fig|266.10.peg.2679 or fig|266.10.peg.1930.
- ADP + trdrd => H2O + dADP + trdox in the cytosol_0. 2 Deoxyadenosine 5 diphosphate oxidized thioredoxin 2 oxidoreductase (EC 1.17.4.1), encoded by fig|266.10.peg.2155 and fig|266.10.peg.2154 and fig|266.10.peg.2156.
- ATP + H+ + dAMP <=> ADP + dADP in the cytosol_0. ATP dAMP phosphotransferase (EC 2.7.4.11, 2.7.4.3), encoded by fig|266.10.peg.734.
- ATP + dADP <=> ADP + dATP in the cytosol_0. ATP dADP phosphotransferase (EC 2.7.4.6), encoded by fig|266.10.peg.1603.
- ATP + Sulfate <=> PPi + APS in the cytosol_0. ATP:sulfate adenylyltransferase (EC 2.7.7.4), encoded by fig|266.10.peg.3548 or fig|266.10.peg.3549 or fig|266.10.peg.190 or fig|266.10.peg.32.
- ATP + APS <=> ADP + 3-phosphoadenylylsulfate + H+ in the cytosol_0. ATP:adenylylsulfate 3'-phosphotransferase (EC 2.7.1.25), encoded by fig|266.10.peg.3549.
- ATP + GTP <=> AMP + 2 H+ + Guanosine 5'-triphosphate,3'-diphosphate in the cytosol_0. ATP GTP 3 diphosphotransferase (EC 2.7.6.5), encoded by fig|266.10.peg.1840.
- ATP => PPi + H+ + cAMP in the cytosol_0. ATP diphosphate lyase cyclizing 3 5 cyclic AMP forming (EC 4.6.1.1), encoded by fig|266.10.peg.463 or fig|266.10.peg.917 or fig|266.10.peg.204 or fig|266.10.peg.1996 or fig|266.10.peg.1996 or fig|266.10.peg.917 or fig|266.10.peg.204 or fig|266.10.peg.463.
- H2O + cAMP <=> AMP + H+ in the cytosol_0. Adenosine 3',5'-phosphate 5'-nucleotidohydrolase (EC 3.1.4.17, 3.1.4.53), encoded by fig|266.10.peg.5159.
- H2O + 2 H+ + Urea => CO2 + 2 NH3 in the cytosol_0. Urea amidohydrolase (EC 3.5.1.5), encoded by (fig|266.10.peg.137 and fig|266.10.peg.134 and fig|266.10.peg.135) or (fig|266.10.peg.138 and fig|266.10.peg.131 and fig|266.10.peg.133 and fig|266.10.peg.132).
- H2O + 2',3'-Cyclic AMP => H+ + 3'-AMP in the cytosol_0. 2',3'-Cyclic AMP 3'-nucleotidohydrolase (EC 3.1.4.16), encoded by fig|266.10.peg.1537.
- H2O + 2',3'-Cyclic GMP => H+ + Gp in the cytosol_0. 2',3'-Cyclic GMP 3'-nucleotidohydrolase (EC 3.1.4.16), encoded by fig|266.10.peg.1537.
- H2O + dAMP => Phosphate + Deoxyadenosine in the cytosol_0. 2'-Deoxyadenosine 5'-monophosphate phosphohydrolase (EC 3.1.3.5), encoded by fig|266.10.peg.3723.
- H2O + H+ + Deoxyadenosine => NH3 + Deoxyinosine in the cytosol_0. Deoxyadenosine aminohydrolase (EC 3.5.4.4), encoded by fig|266.10.peg.4996.
- GDP + trdrd => H2O + dGDP + trdox in the cytosol_0. 2 Deoxyguanosine 5 diphosphate oxidized thioredoxin 2 oxidoreductase (EC 1.17.4.1), encoded by fig|266.10.peg.2156 and fig|266.10.peg.2154 and fig|266.10.peg.2155.
- H2O + 5-Hydroxyisourate => H+ + 5-Hydroxy-2-oxo-4-ureido-2,5-dihydro-1H-imidazole-5-carboxylate in the cytosol_0. 5-Hydroxyisourate amidohydrolase (EC 3.5.2.17), encoded by fig|266.10.peg.3625 or fig|266.10.peg.2327.
- 5-Hydroxy-2-oxo-4-ureido-2,5-dihydro-1H-imidazole-5-carboxylate => CO2 + (R)-Allantoin in the cytosol_0. rxn04457, encoded by unknown gene.
- H2O + 2 H+ + Allantoate => CO2 + NH3 + Ureidoglycine in the cytosol_0. allantoate amidinohydrolase (decarboxylating) (EC 3.5.3.9), encoded by fig|266.10.peg.4439.
- H2O + Ureidoglycine <=> NH3 + Ureidoglycolate in the cytosol_0. Ureidoglycine aminohydrolase (EC 3.5.3.-, 3.5.3.26), encoded by fig|266.10.peg.4439.
- ATP + trdrd => H2O + dATP + trdox in the cytosol_0. 2 Deoxyadenosine 5 triphosphate oxydized thioredoxin 2 oxidoreductase (EC 1.17.4.2), encoded by fig|266.10.peg.5175.

Genes: fig|266.10.peg.1217, fig|266.10.peg.3619, fig|266.10.peg.3425, fig|266.10.peg.3426, fig|266.10.peg.5159, fig|266.10.peg.3549, fig|266.10.peg.1840, fig|266.10.peg.734, fig|266.10.peg.4228, fig|266.10.peg.3677, fig|266.10.peg.3723, fig|266.10.peg.1343, fig|266.10.peg.5175, fig|266.10.peg.2076, fig|266.10.peg.1080, fig|266.10.peg.3219, fig|266.10.peg.2010, fig|266.10.peg.4345, fig|266.10.peg.1603, fig|266.10.peg.4150, fig|266.10.peg.2007, fig|266.10.peg.811, fig|266.10.peg.3702, fig|266.10.peg.1997, fig|266.10.peg.2479, fig|266.10.peg.2679, fig|266.10.peg.1930, fig|266.10.peg.4439, fig|266.10.peg.2109, fig|266.10.peg.2155, fig|266.10.peg.2154, fig|266.10.peg.2156, fig|266.10.peg.3548, fig|266.10.peg.190, fig|266.10.peg.32, fig|266.10.peg.463, fig|266.10.peg.917, fig|266.10.peg.204, fig|266.10.peg.1996, fig|266.10.peg.137, fig|266.10.peg.134, fig|266.10.peg.135, fig|266.10.peg.138, fig|266.10.peg.131, fig|266.10.peg.133, fig|266.10.peg.132, fig|266.10.peg.1537, fig|266.10.peg.4137, fig|266.10.peg.2045, fig|266.10.peg.3701, fig|266.10.peg.260, fig|266.10.peg.2578, fig|266.10.peg.3625, fig|266.10.peg.2327, fig|266.10.peg.3432, fig|266.10.peg.1987, fig|266.10.peg.3423, fig|266.10.peg.4996, fig|266.10.peg.1998

Subsystem: Purine metabolism